A KEGG organism pathway
Organism: Malaciobacter pacificus (Prokaryotes > Bacteria > Campylobacterota > Malaciobacter) (part 2 of 2)
The steps and any description are KEGG's general ones. This genome's genes are matched to them by orthology.

Further reactions:
- trans,trans-Farnesyl diphosphate <=> di-trans,poly-cis-Undecaprenyl diphosphate. trans,trans-Farnesyl diphosphate + 8 Isopentenyl diphosphate <=> di-trans,poly-cis-Undecaprenyl diphosphate + 8 Diphosphate (R06447, EC 2.5.1.31). Catalysed by undecaprenyl diphosphate synthase: ispU (APAC_2439).
- trans,trans-Farnesyl diphosphate <=> all-trans-Octaprenyl diphosphate. trans,trans-Farnesyl diphosphate + 5 Isopentenyl diphosphate <=> all-trans-Octaprenyl diphosphate + 5 Diphosphate (R09248, EC 2.5.1.90). Catalysed by octaprenyl-diphosphate synthase: ispB (APAC_0409).
- Acyl-carrier protein + Malonyl-CoA <=> Malonyl-[acyl-carrier protein]. Malonyl-CoA + Acyl-carrier protein <=> CoA + Malonyl-[acyl-carrier protein] (R01626, EC 2.3.1.39). Catalysed by [acyl-carrier-protein] S-malonyltransferase: fabD (APAC_1873).
- Acetyl-CoA <=> Malonyl-CoA. ATP + Acetyl-CoA + HCO3- <=> ADP + Orthophosphate + Malonyl-CoA (R00742, EC 6.4.1.2). Catalysed by acetyl-CoA carboxylase, biotin carboxylase subunit: accC (APAC_0063); acetyl-CoA carboxylase carboxyl transferase subunit alpha: accA (APAC_0317); acetyl-CoA carboxylase carboxyl transferase subunit beta: accD (APAC_0486); acetyl-CoA carboxylase biotin carboxyl carrier protein: accB (APAC_0062).
- Acetate <=> Acetyl-CoA. ATP + Acetate + CoA <=> AMP + Diphosphate + Acetyl-CoA (R00235, EC 6.2.1.1). Catalysed by acetyl-CoA synthetase: APAC_2031.
- Acetaldehyde <=> Acetate. Acetaldehyde + NADP+ + H2O <=> Acetate + NADPH + H+ (R00711, EC 1.2.1.-). Catalysed by aldehyde dehydrogenase: aldB (APAC_0400).
- Malonyl-CoA <=> Dodecanoyl-[acyl-carrier protein]. Malonyl-CoA + Acetyl-CoA <=> Dodecanoyl-[acyl-carrier protein] (R11671). Catalysed by 3-oxoacyl-[acyl-carrier protein] reductase: fabG (APAC_0320), APAC_1322; enoyl-[acyl-carrier protein] reductase I: fabI (APAC_0252); [acyl-carrier-protein] S-malonyltransferase: fabD.
- L-Aspartate <=> Oxaloacetate. L-Aspartate + 2-Oxoglutarate <=> Oxaloacetate + L-Glutamate (R00355, EC 2.6.1.1). Catalysed by aspartate aminotransferase: aspB.
- Oxaloacetate <=> Phosphoenolpyruvate. ATP + Oxaloacetate <=> ADP + Phosphoenolpyruvate + CO2 (R00341, EC 4.1.1.49). Catalysed by phosphoenolpyruvate carboxykinase (ATP): pckA (APAC_1405).
- Pyruvate <=> Phosphoenolpyruvate. ATP + Pyruvate <=> ADP + Phosphoenolpyruvate (R00200, EC 2.7.1.40). Catalysed by pyruvate kinase: pykF (APAC_2259).
- Pyruvate <=> Acetyl-CoA. Pyruvate + CoA + NAD+ <=> Acetyl-CoA + CO2 + NADH + H+ (R00209, EC 1.2.1.104). Catalysed by pyruvate dehydrogenase E1 component: aceE (APAC_2296); dihydrolipoyl dehydrogenase: lpdA; pyruvate dehydrogenase E2 component (dihydrolipoyllysine-residue acetyltransferase): aceF (APAC_2295).
- Pyruvate <=> Acetyl-CoA. 2 Reduced ferredoxin + Acetyl-CoA + CO2 + 2 H+ <=> 2 Oxidized ferredoxin + Pyruvate + CoA (R01196, EC 1.2.7.1, 1.2.7.11). Catalysed by pyruvate ferredoxin oxidoreductase alpha subunit: porA (APAC_0173); pyruvate ferredoxin oxidoreductase beta subunit: porB (APAC_0172); pyruvate ferredoxin oxidoreductase delta subunit: porD (APAC_0174); pyruvate ferredoxin oxidoreductase gamma subunit: porG (APAC_0175); 2-oxoglutarate/2-oxoacid ferredoxin oxidoreductase subunit alpha: oorA (APAC_1694); 2-oxoglutarate/2-oxoacid ferredoxin oxidoreductase subunit beta: oorB (APAC_1695).
- 4-Coumarate <=> 4-Hydroxystyrene. 4-Coumarate <=> 4-Hydroxystyrene + CO2 (R02952, EC 4.1.1.102). Catalysed by flavin prenyltransferase: ubiX.
- L-Tyrosine <=> 3-(4-Hydroxyphenyl)pyruvate. L-Tyrosine + 2-Oxoglutarate <=> 3-(4-Hydroxyphenyl)pyruvate + L-Glutamate (R00734, EC 2.6.1.1, 2.6.1.9). Catalysed by aspartate aminotransferase: aspB; histidinol-phosphate aminotransferase: hisC.
- Dimethylallyl diphosphate <=> tRNA containing 6-isopentenyladenosine. Dimethylallyl diphosphate + tRNA adenine <=> Diphosphate + tRNA containing 6-isopentenyladenosine (R01122, EC 2.5.1.75). Catalysed by tRNA dimethylallyltransferase: miaA (APAC_0105).
- Dimethylallyl diphosphate <=> 1-Hydroxy-2-methyl-2-butenyl 4-diphosphate. Dimethylallyl diphosphate + 2 Oxidized ferredoxin + H2O <=> 1-Hydroxy-2-methyl-2-butenyl 4-diphosphate + 2 Reduced ferredoxin + 2 H+ (R08210, EC 1.17.7.4). Catalysed by 4-hydroxy-3-methylbut-2-en-1-yl diphosphate reductase: ispH.
- Chorismate <=> 3-[(1-Carboxyvinyl)oxy]benzoate. Chorismate <=> 3-[(1-Carboxyvinyl)oxy]benzoate + H2O (R10666, EC 4.2.1.151). Catalysed by chorismate dehydratase: mqnA2 (APAC_2159).
- 3-[(1-Carboxyvinyl)oxy]benzoate <=> 6-Amino-6-deoxyfutalosine. S-Adenosyl-L-methionine + 3-[(1-Carboxyvinyl)oxy]benzoate + H2O <=> 6-Amino-6-deoxyfutalosine + L-Methionine + HCO3- (R10667, EC 2.5.1.120). Catalysed by aminodeoxyfutalosine synthase: APAC_2268.
- 6-Amino-6-deoxyfutalosine <=> Dehypoxanthine futalosine. 6-Amino-6-deoxyfutalosine + H2O <=> Dehypoxanthine futalosine + Adenine (R10668, EC 3.2.2.30). Catalysed by adenosylhomocysteine/aminodeoxyfutalosine nucleosidase: pfs (APAC_1872).
- Dehypoxanthine futalosine <=> Cyclic dehypoxanthine futalosine. Dehypoxanthine futalosine + S-Adenosyl-L-methionine <=> Cyclic dehypoxanthine futalosine + 5'-Deoxyadenosine + L-Methionine (R08588, EC 1.21.98.1). Catalysed by cyclic dehypoxanthinyl futalosine synthase: mqnC (APAC_1420).
- Cyclic dehypoxanthine futalosine <=> 1,4-Dihydroxy-6-naphthoate. Cyclic dehypoxanthine futalosine <=> 1,4-Dihydroxy-6-naphthoate + Glycerone (R08589, EC 4.1.99.29). Catalysed by 5,8-dihydroxy-2-naphthoate synthase: mqnD (APAC_2466).
- 6-Amino-6-deoxyfutalosine <=> Futalosine. 6-Amino-6-deoxyfutalosine + H2O <=> Futalosine + Ammonia (R10695, EC 3.5.4.40). Catalysed by aminodeoxyfutalosine deaminase: APAC_0521.
- 2-Oxoglutarate <=> Succinyl-CoA. 2 Reduced ferredoxin + Succinyl-CoA + CO2 + 2 H+ <=> 2 Oxidized ferredoxin + 2-Oxoglutarate + CoA (R01197, EC 1.2.7.11, 1.2.7.3). Catalysed by 2-oxoglutarate/2-oxoacid ferredoxin oxidoreductase subunit alpha: oorA; 2-oxoglutarate/2-oxoacid ferredoxin oxidoreductase subunit beta: oorB; 2-oxoglutarate ferredoxin oxidoreductase subunit delta: oorD (APAC_1693); 2-oxoglutarate ferredoxin oxidoreductase subunit gamma: oorC (APAC_1696).
- 2-Oxoglutarate <=> Succinyl-CoA. 2-Oxoglutarate + CoA + NAD+ <=> Succinyl-CoA + CO2 + NADH + H+ (R08549, EC 1.2.1.105). Catalysed by dihydrolipoyl dehydrogenase: lpdA.
- L-Glutamate <=> 2-Oxoglutarate. 2 L-Glutamate + NADP+ <=> L-Glutamine + 2-Oxoglutarate + NADPH + H+ (R00114, EC 1.4.1.13). Catalysed by glutamate synthase (NADPH) large chain: gltB (APAC_1754); glutamate synthase (NADPH) small chain: gltD (APAC_1753).
- L-Glutamate <=> L-Glutamyl 5-phosphate. ATP + L-Glutamate <=> ADP + L-Glutamyl 5-phosphate (R00239, EC 2.7.2.11). Catalysed by glutamate 5-kinase: proB (APAC_1893).
- L-Glutamate <=> N-Acetyl-L-glutamate. Acetyl-CoA + L-Glutamate <=> CoA + N-Acetyl-L-glutamate (R00259, EC 2.3.1.1). Catalysed by amino-acid N-acetyltransferase: APAC_1251; glutamate N-acetyltransferase / amino-acid N-acetyltransferase: argJ (APAC_1727).
- N-Acetyl-L-glutamate <=> N-Acetyl-L-glutamate 5-phosphate. ATP + N-Acetyl-L-glutamate <=> ADP + N-Acetyl-L-glutamate 5-phosphate (R02649, EC 2.7.2.8). Catalysed by acetylglutamate kinase: argB (APAC_0332).
- L-Glutamate + L-Aspartate 4-semialdehyde <=> 2-Oxoglutarate + L-2,4-Diaminobutanoate (R06977, EC 2.6.1.76). Catalysed by diaminobutyrate-2-oxoglutarate transaminase: ectB (APAC_0830).
- Uroporphyrinogen I <=> Coproporphyrinogen I. Uroporphyrinogen I <=> Coproporphyrinogen I + 4 CO2 (R04972, EC 4.1.1.37). Catalysed by uroporphyrinogen decarboxylase: hemE.
- Heme <=> Biliverdin-IX-delta. Heme + 3 Reduced acceptor + 3 Oxygen <=> Biliverdin-IX-delta + CO + Fe2+ + 3 Acceptor + 3 H2O (R11816, EC 1.14.99.58). Catalysed by heme oxygenase (biliverdin-IX-beta and delta-forming): APAC_1221.
- 3-Phospho-D-glycerate <=> 3-Phospho-D-glyceroyl phosphate. ATP + 3-Phospho-D-glycerate <=> ADP + 3-Phospho-D-glyceroyl phosphate (R01512, EC 2.7.2.3). Catalysed by phosphoglycerate kinase: pgk (APAC_0250).
- 3-Phospho-D-glycerate <=> 3-Phosphonooxypyruvate. 3-Phospho-D-glycerate + NAD+ <=> 3-Phosphonooxypyruvate + NADH + H+ (R01513, EC 1.1.1.95). Catalysed by D-3-phosphoglycerate dehydrogenase / 2-oxoglutarate reductase: serA (APAC_0310).
- L-Serine <=> Pyruvate. L-Serine <=> Pyruvate + Ammonia (R00220, EC 4.3.1.19). Catalysed by threonine dehydratase: ilvA (APAC_0336).
- L-Serine <=> O-Phospho-L-serine. O-Phospho-L-serine + H2O <=> L-Serine + Orthophosphate (R00582, EC 3.1.3.3). Catalysed by phosphoserine phosphatase: serB (APAC_2307).
- L-Cystathionine <=> L-Homocysteine. L-Cystathionine + H2O <=> L-Homocysteine + Ammonia + Pyruvate (R01286, EC 4.4.1.13). Catalysed by cysteine-S-conjugate beta-lyase: metC (APAC_0652); cysteine-S-conjugate beta-lyase: APAC_2177.
- L-Homocysteine <=> L-Methionine. 5-Methyltetrahydrofolate + L-Homocysteine <=> Tetrahydrofolate + L-Methionine (R00946, EC 2.1.1.13). Catalysed by 5-methyltetrahydrofolate--homocysteine methyltransferase: metH (APAC_0155).
- 2-(2'-Methylthio)ethylmalic acid <=> 3-(2'-Methylthio)ethylmalic acid (R08620, EC 4.2.1.170). Catalysed by 3-isopropylmalate/(R)-2-methylmalate dehydratase large subunit: leuC.
- 2-Oxo-5-methylthiopentanoic acid <=> Homomethionine. 2-Oxo-5-methylthiopentanoic acid + L-Amino acid <=> Homomethionine + 2-Oxo acid (R08622, EC 2.6.1.-). Catalysed by branched-chain amino acid aminotransferase: ilvE.
- L-Homocysteine <=> L-Methionine. 5-Methyltetrahydropteroyltri-L-glutamate + L-Homocysteine <=> Tetrahydropteroyltri-L-glutamate + L-Methionine (R04405, EC 2.1.1.14). Catalysed by 5-methyltetrahydropteroyltriglutamate--homocysteine methyltransferase: metE (APAC_0337).
- D-Glycerate <=> 2-Phospho-D-glycerate. D-Glycerate + ATP <=> 2-Phospho-D-glycerate + ADP (R08572, EC 2.7.1.165). Catalysed by glycerate 2-kinase: gckA (APAC_2018).
- 2-Phospho-D-glycerate <=> Phosphoenolpyruvate. 2-Phospho-D-glycerate <=> Phosphoenolpyruvate + H2O (R00658, EC 4.2.1.11). Catalysed by enolase 1/2/3: eno (APAC_2458).
- 2-Phospho-D-glycerate <=> 3-Phospho-D-glycerate (R01518, EC 5.4.2.12). Catalysed by 2,3-bisphosphoglycerate-independent phosphoglycerate mutase: pgm (APAC_2151).
- Ammonia <=> L-Glutamine. L-Glutamine + H2O <=> L-Glutamate + Ammonia (R00256, EC 3.5.1.2, 6.3.5.5). Catalysed by glutaminase: glsA (APAC_2618); carbamoyl-phosphate synthase large subunit: carB; carbamoyl-phosphate synthase small subunit: carA; phosphoribosylformylglycinamidine synthase subunit PurQ / glutaminase: purQ (APAC_0241).
- L-Proline <=> (S)-1-Pyrroline-5-carboxylate. L-Proline + NAD+ <=> (S)-1-Pyrroline-5-carboxylate + NADH + H+ (R01248, EC 1.5.1.2). Catalysed by pyrroline-5-carboxylate reductase: proC (APAC_0613).
- L-Proline <=> (S)-1-Pyrroline-5-carboxylate. L-Proline + NADP+ <=> (S)-1-Pyrroline-5-carboxylate + NADPH + H+ (R01251, EC 1.5.1.2). Catalysed by pyrroline-5-carboxylate reductase: proC.
- CDP-diacylglycerol <=> Phosphatidylserine. CDP-diacylglycerol + L-Serine <=> CMP + Phosphatidylserine (R01800, EC 2.7.8.8). Catalysed by CDP-diacylglycerol---serine O-phosphatidyltransferase: pssA (APAC_1455).
- Phosphatidylserine <=> Phosphatidylethanolamine. Phosphatidylserine <=> Phosphatidylethanolamine + CO2 (R02055, EC 4.1.1.65). Catalysed by phosphatidylserine decarboxylase: psd (APAC_2425).
- Phosphatidate <=> CDP-diacylglycerol. CTP + Phosphatidate <=> Diphosphate + CDP-diacylglycerol (R01799, EC 2.7.7.41). Catalysed by phosphatidate cytidylyltransferase: cdsA (APAC_0209).
- Phosphatidate <=> 1-Acyl-sn-glycerol 3-phosphate. Phosphatidate + CoA <=> 1-Acyl-sn-glycerol 3-phosphate + Acyl-CoA (R02241, EC 2.3.1.51). Catalysed by 1-acyl-sn-glycerol-3-phosphate acyltransferase: plsC (APAC_0243).
- 1,2-Diacyl-sn-glycerol <=> Phosphatidate. ATP + 1,2-Diacyl-sn-glycerol <=> ADP + Phosphatidate (R02240, EC 2.7.1.107). Catalysed by diacylglycerol kinase (ATP): dgkA (APAC_0167).
- Phosphatidylcholine <=> (9Z,12Z,15Z)-Octadecatrienoic acid. Phosphatidylcholine + H2O <=> 1-Acyl-sn-glycero-3-phosphocholine + (9Z,12Z,15Z)-Octadecatrienoic acid (R07859, EC 3.1.1.4). Catalysed by phospholipase A1/A2: pldA (APAC_0624).
- Phosphatidylcholine <=> (9Z,12Z,15Z)-Octadecatrienoic acid. Phosphatidylcholine + H2O <=> 2-Acyl-sn-glycero-3-phosphocholine + (9Z,12Z,15Z)-Octadecatrienoic acid (R07860, EC 3.1.1.32). Catalysed by phospholipase A1/A2: pldA.
- ADP <=> ATP. ATP + NDP <=> ADP + Nucleoside triphosphate (R00331, EC 2.7.4.6). Catalysed by nucleoside-diphosphate kinase: ndk (APAC_2245).
- L-Glutamate 5-semialdehyde <=> L-Glutamyl 5-phosphate. L-Glutamate 5-semialdehyde + Orthophosphate + NADP+ <=> L-Glutamyl 5-phosphate + NADPH + H+ (R03313, EC 1.2.1.41). Catalysed by glutamate-5-semialdehyde dehydrogenase: proA (APAC_1992).
- N-Acetyl-L-glutamate 5-semialdehyde <=> N-Acetyl-L-glutamate 5-phosphate. N-Acetyl-L-glutamate 5-semialdehyde + Orthophosphate + NADP+ <=> N-Acetyl-L-glutamate 5-phosphate + NADPH + H+ (R03443, EC 1.2.1.38). Catalysed by N-acetyl-gamma-glutamyl-phosphate reductase: argC (APAC_0690).
- S-Adenosylmethioninamine + Putrescine <=> Spermidine. S-Adenosylmethioninamine + Putrescine <=> 5'-Methylthioadenosine + Spermidine (R01920, EC 2.5.1.16). Catalysed by spermidine synthase: speE (APAC_0129).
- sn-Glycerol 3-phosphate <=> Glycerone phosphate. sn-Glycerol 3-phosphate + NAD+ <=> Glycerone phosphate + NADH + H+ (R00842, EC 1.1.1.94). Catalysed by glycerol-3-phosphate dehydrogenase (NAD(P)+): gpsA (APAC_0048).
- sn-Glycerol 3-phosphate <=> Glycerone phosphate. sn-Glycerol 3-phosphate + NADP+ <=> Glycerone phosphate + NADPH + H+ (R00844, EC 1.1.1.94). Catalysed by glycerol-3-phosphate dehydrogenase (NAD(P)+): gpsA.
- sn-Glycerol 3-phosphate <=> 1-Acyl-sn-glycerol 3-phosphate. Acyl phosphate + sn-Glycerol 3-phosphate <=> 1-Acyl-sn-glycerol 3-phosphate + Orthophosphate (R12241, EC 2.3.1.275). Catalysed by acyl phosphate:glycerol-3-phosphate acyltransferase: plsY (APAC_0296).
- D-Ribulose 5-phosphate <=> D-Xylulose 5-phosphate (R01529, EC 5.1.3.1). Catalysed by ribulose-phosphate 3-epimerase: rpe (APAC_1700).
- 2-Polyprenyl-6-methoxy-1,4-benzoquinone <=> 2-Polyprenyl-3-methyl-6-methoxy-1,4-benzoquinone. 2-Polyprenyl-6-methoxy-1,4-benzoquinone + S-Adenosyl-L-methionine <=> 2-Polyprenyl-3-methyl-6-methoxy-1,4-benzoquinone + S-Adenosyl-L-homocysteine (R08774). Catalysed by demethylmenaquinone methyltransferase / 2-methoxy-6-polyprenyl-1,4-benzoquinol methylase: ubiE.
- D-Fructose 1,6-bisphosphate <=> Glycerone phosphate + D-Glyceraldehyde 3-phosphate (R01068, EC 4.1.2.13). Catalysed by fructose-bisphosphate aldolase, class II: fbaA (APAC_0366).
- D-Glyceraldehyde 3-phosphate <=> Glycerone phosphate (R01015, EC 5.3.1.1). Catalysed by triosephosphate isomerase (TIM): tpiA (APAC_0251).
- D-Glyceraldehyde 3-phosphate <=> 3-Phospho-D-glyceroyl phosphate. D-Glyceraldehyde 3-phosphate + Orthophosphate + NAD+ <=> 3-Phospho-D-glyceroyl phosphate + NADH + H+ (R01061, EC 1.2.1.12). Catalysed by glyceraldehyde 3-phosphate dehydrogenase (phosphorylating): APAC_0131, gapA (APAC_0249).
- D-Glyceraldehyde 3-phosphate + D-Fructose 6-phosphate <=> D-Erythrose 4-phosphate + D-Xylulose 5-phosphate. D-Fructose 6-phosphate + D-Glyceraldehyde 3-phosphate <=> D-Erythrose 4-phosphate + D-Xylulose 5-phosphate (R01067, EC 2.2.1.1). Catalysed by transketolase: tkt (APAC_2371).
- D-Glyceraldehyde 3-phosphate + Sedoheptulose 7-phosphate <=> D-Xylulose 5-phosphate + D-Ribose 5-phosphate. Sedoheptulose 7-phosphate + D-Glyceraldehyde 3-phosphate <=> D-Ribose 5-phosphate + D-Xylulose 5-phosphate (R01641, EC 2.2.1.1). Catalysed by transketolase: tkt.
- D-Ribose 5-phosphate <=> 5-Phospho-alpha-D-ribose 1-diphosphate. ATP + D-Ribose 5-phosphate <=> AMP + 5-Phospho-alpha-D-ribose 1-diphosphate (R01049, EC 2.7.6.1). Catalysed by ribose-phosphate pyrophosphokinase: prs (APAC_0515).
- D-Ribose 5-phosphate <=> D-Ribulose 5-phosphate (R01056, EC 5.3.1.6). Catalysed by ribose 5-phosphate isomerase B: rpiB (APAC_0732).
- D-Glyceraldehyde 3-phosphate + Sedoheptulose 7-phosphate <=> D-Erythrose 4-phosphate + D-Fructose 6-phosphate. Sedoheptulose 7-phosphate + D-Glyceraldehyde 3-phosphate <=> D-Erythrose 4-phosphate + D-Fructose 6-phosphate (R08575, EC 2.2.1.2). Catalysed by transaldolase: tal (APAC_2306).
- D-Fructose 6-phosphate <=> D-Fructose 1,6-bisphosphate. D-Fructose 1,6-bisphosphate + H2O <=> D-Fructose 6-phosphate + Orthophosphate (R00762, EC 3.1.3.11). Catalysed by fructose-1,6-bisphosphatase I: fbp (APAC_1413).
- L-2-Aminoadipate <=> 2-Oxoadipate. L-2-Aminoadipate + 2-Oxoglutarate <=> 2-Oxoadipate + L-Glutamate (R01939, EC 2.6.1.39). Catalysed by 2-aminoadipate transaminase: APAC_2199.
- 2-Oxoadipate <=> Glutaryl-CoA. 2-Oxoadipate + CoA + NAD+ <=> Glutaryl-CoA + CO2 + NADH + H+ (R01933, EC 1.2.1.-). Catalysed by dihydrolipoyl dehydrogenase: lpdA.
- Indole <=> L-Tryptophan. L-Serine + Indole <=> L-Tryptophan + H2O (R00674, EC 4.2.1.20). Catalysed by tryptophan synthase alpha chain: trpA; tryptophan synthase beta chain: trpB1, trpB2.
- L-Arginine <=> Agmatine. L-Arginine <=> Agmatine + CO2 (R00566, EC 4.1.1.19). Catalysed by arginine decarboxylase: speA (APAC_1233).
- Agmatine <=> Putrescine. Agmatine + H2O <=> Putrescine + Urea (R01157, EC 3.5.3.11). Catalysed by agmatinase: speB (APAC_0901).
- Agmatine <=> N1-[(S)-3-amino-3-carboxypropyl]agmatine. N1-[(S)-3-amino-3-carboxypropyl]agmatine + NADP+ + H2O <=> Agmatine + L-Aspartate 4-semialdehyde + NADPH + H+ (R13291, EC 1.5.1.55). Catalysed by carboxyaminopropylagmatine dehydrogenase: APAC_1962.
- N1-[(S)-3-amino-3-carboxypropyl]agmatine <=> N1-(3-Aminopropyl)agmatine. N1-[(S)-3-amino-3-carboxypropyl]agmatine <=> N1-(3-Aminopropyl)agmatine + CO2 (R13284, EC 4.1.1.127). Catalysed by carboxyaminopropylagmatine decarboxylase: nspC (APAC_1960).
- Prephenate <=> 3-(4-Hydroxyphenyl)pyruvate. Prephenate + NAD+ <=> 3-(4-Hydroxyphenyl)pyruvate + CO2 + NADH + H+ (R01728, EC 1.3.1.12). Catalysed by prephenate dehydrogenase: tyrA (APAC_1422).
- Isocitrate <=> Oxalosuccinate. Isocitrate + NADP+ <=> Oxalosuccinate + NADPH + H+ (R01899, EC 1.1.1.42). Catalysed by isocitrate dehydrogenase: icd (APAC_1279).
- Oxalosuccinate <=> 2-Oxoglutarate. Oxalosuccinate <=> 2-Oxoglutarate + CO2 (R00268, EC 1.1.1.42). Catalysed by isocitrate dehydrogenase: icd.
- (S)-Malate <=> Oxaloacetate. (S)-Malate + Quinone <=> Oxaloacetate + Hydroquinone (R00361, EC 1.1.5.4). Catalysed by malate dehydrogenase (quinone): mqo (APAC_0546).
- (S)-Malate <=> Fumarate. (S)-Malate <=> Fumarate + H2O (R01082, EC 4.2.1.2). Catalysed by fumarate hydratase, class I: fumA (APAC_2034).
- D-Glucose 1-phosphate <=> alpha-D-Glucose 6-phosphate (R00959, EC 5.4.2.2). Catalysed by phosphomannomutase / phosphoglucomutase: APAC_1869, APAC_1996.
- alpha-D-Glucose 6-phosphate <=> beta-D-Glucose 6-phosphate (R02739, EC 5.3.1.9). Catalysed by glucose-6-phosphate isomerase: pgi (APAC_1871).
- beta-D-Glucose 6-phosphate <=> D-Glucono-1,5-lactone 6-phosphate. beta-D-Glucose 6-phosphate + NADP+ <=> D-Glucono-1,5-lactone 6-phosphate + NADPH + H+ (R02736, EC 1.1.1.363, 1.1.1.49). Catalysed by glucose-6-phosphate 1-dehydrogenase: zwf (APAC_2015).
- D-Glucono-1,5-lactone 6-phosphate <=> 6-Phospho-D-gluconate. D-Glucono-1,5-lactone 6-phosphate + H2O <=> 6-Phospho-D-gluconate (R02035, EC 3.1.1.31). Catalysed by 6-phosphogluconolactonase: pgl (APAC_2014).
- beta-D-Glucose 6-phosphate <=> D-Glucono-1,5-lactone 6-phosphate. beta-D-Glucose 6-phosphate + NAD+ <=> D-Glucono-1,5-lactone 6-phosphate + NADH + H+ (R10907, EC 1.1.1.363). Catalysed by glucose-6-phosphate 1-dehydrogenase: zwf.
- alpha-D-Glucose 6-phosphate <=> beta-D-Fructose 6-phosphate (R02740, EC 5.3.1.9). Catalysed by glucose-6-phosphate isomerase: pgi.
- alpha-D-Glucose 6-phosphate <=> D-Fructose 6-phosphate (R13199, EC 5.3.1.9). Catalysed by glucose-6-phosphate isomerase: pgi.
- D-Glucose 1-phosphate <=> D-Glucose 6-phosphate (R08639, EC 5.4.2.2). Catalysed by phosphomannomutase / phosphoglucomutase: APAC_1869, APAC_1996.
- D-Glucose 6-phosphate <=> D-Fructose 6-phosphate (R00771, EC 5.3.1.9). Catalysed by glucose-6-phosphate isomerase: pgi.
- 1D-myo-Inositol 3-phosphate <=> myo-Inositol. 1D-myo-Inositol 3-phosphate + H2O <=> myo-Inositol + Orthophosphate (R01187, EC 3.1.3.25). Catalysed by myo-inositol-1(or 4)-monophosphatase: suhB (APAC_0483), APAC_1752.
- L-Homoserine <=> O-Succinyl-L-homoserine. Succinyl-CoA + L-Homoserine <=> CoA + O-Succinyl-L-homoserine (R01777, EC 2.3.1.46). Catalysed by homoserine O-acetyltransferase/O-succinyltransferase: metX (APAC_1119).
- O-Succinyl-L-homoserine <=> Succinate + L-Cystathionine. O-Succinyl-L-homoserine + L-Cysteine <=> L-Cystathionine + Succinate (R03260, EC 2.5.1.48). Catalysed by cystathionine gamma-synthase: APAC_0651.
- Succinate <=> Fumarate. Quinone + Succinate <=> Hydroquinone + Fumarate (R02164, EC 1.3.5.1). Catalysed by succinate dehydrogenase flavoprotein subunit: frdA (APAC_2193); succinate dehydrogenase iron-sulfur subunit: frdB (APAC_2194); succinate dehydrogenase subunit C: frdC (APAC_2192).
- L-Threonine <=> 2-Oxobutanoate. L-Threonine <=> 2-Oxobutanoate + Ammonia (R00996, EC 4.3.1.19). Catalysed by threonine dehydratase: ilvA.
- Fe-coproporphyrin III <=> Coproporphyrin III. Fe-coproporphyrin III + 2 H+ <=> Coproporphyrin III + Fe2+ (R11329, EC 4.99.1.9). Catalysed by protoporphyrin/coproporphyrin ferrochelatase: hemH1, hemH2.
- Aminofructose 6-phosphate <=> Iminoerythrose 4-phosphate. Aminofructose 6-phosphate + D-Ribose 5-phosphate <=> Iminoerythrose 4-phosphate + Sedoheptulose 7-phosphate (R06590, EC 2.2.1.1). Catalysed by transketolase: tkt.
- AMP <=> ADP. ATP + AMP <=> 2 ADP (R00127, EC 2.7.4.3). Catalysed by adenylate kinase: adkII (APAC_0818), adk (APAC_0819).
- IMP <=> 1-(5'-Phosphoribosyl)-5-formamido-4-imidazolecarboxamide. IMP + H2O <=> 1-(5'-Phosphoribosyl)-5-formamido-4-imidazolecarboxamide (R01127, EC 3.5.4.10). Catalysed by phosphoribosylaminoimidazolecarboxamide formyltransferase / IMP cyclohydrolase: purH (APAC_1934).
- IMP <=> Xanthosine 5'-phosphate. IMP + NAD+ + H2O <=> Xanthosine 5'-phosphate + NADH + H+ (R01130, EC 1.1.1.205). Catalysed by IMP dehydrogenase: guaB (APAC_1103).
- Xanthosine 5'-phosphate <=> Xanthine. Xanthosine 5'-phosphate + Diphosphate <=> Xanthine + 5-Phospho-alpha-D-ribose 1-diphosphate (R02142, EC 2.4.2.22). Catalysed by xanthine phosphoribosyltransferase: APAC_1710.
- Xanthosine 5'-phosphate <=> Xanthosine. Xanthosine 5'-phosphate + H2O <=> Xanthosine + Orthophosphate (R02719, EC 3.1.3.5). Catalysed by 5'/3'-nucleotidase: umpG (APAC_2531).
- Xanthosine <=> Xanthine. Xanthosine + Orthophosphate <=> Xanthine + alpha-D-Ribose 1-phosphate (R02297, EC 2.4.2.1). Catalysed by purine/pyrimidine-nucleoside phosphorylase: APAC_0770, APAC_1087.
- L-Asparagine <=> L-Aspartate. L-Asparagine + H2O <=> L-Aspartate + Ammonia (R00485, EC 3.5.1.1). Catalysed by L-asparaginase: APAC_0896.
- Sulfate <=> Adenylyl sulfate. ATP + Sulfate <=> Diphosphate + Adenylyl sulfate (R00529, EC 2.7.7.4). Catalysed by sulfate adenylyltransferase subunit 1: cysN (APAC_2597); sulfate adenylyltransferase subunit 2: cysD (APAC_2596).
- L-Asparagine <=> L-Aspartate. ATP + L-Aspartate + L-Glutamine + H2O <=> AMP + Diphosphate + L-Asparagine + L-Glutamate (R00578, EC 6.3.5.4). Catalysed by asparagine synthase (glutamine-hydrolysing): asnBII (APAC_0067).
- Ethanol <=> Acetaldehyde. Ethanol + NADP+ <=> Acetaldehyde + NADPH + H+ (R00746, EC 1.1.1.2). Catalysed by alcohol dehydrogenase (NADP+): APAC_1319.
- 5-Phosphoribosylamine <=> 5-Phospho-alpha-D-ribose 1-diphosphate. 5-Phosphoribosylamine + Diphosphate + L-Glutamate <=> L-Glutamine + 5-Phospho-alpha-D-ribose 1-diphosphate + H2O (R01072, EC 2.4.2.14). Catalysed by amidophosphoribosyltransferase: purF (APAC_0274).
- L-Leucine <=> 4-Methyl-2-oxopentanoate. L-Leucine + 2-Oxoglutarate <=> 4-Methyl-2-oxopentanoate + L-Glutamate (R01090, EC 2.6.1.42). Catalysed by branched-chain amino acid aminotransferase: ilvE.
- Apo-[acyl-carrier protein] <=> Acyl-carrier protein. CoA + Apo-[acyl-carrier protein] <=> Adenosine 3',5'-bisphosphate + Acyl-carrier protein (R01625, EC 2.7.8.7). Catalysed by holo-[acyl-carrier protein] synthase: acpS (APAC_2310).
- N-Acetylornithine <=> N-Acetyl-L-glutamate 5-semialdehyde. N-Acetylornithine + 2-Oxoglutarate <=> N-Acetyl-L-glutamate 5-semialdehyde + L-Glutamate (R02283, EC 2.6.1.11). Catalysed by acetylornithine/N-succinyldiaminopimelate aminotransferase: argD (APAC_2257).
- 5-Phosphoribosylamine <=> 5'-Phosphoribosylglycinamide. ATP + 5-Phosphoribosylamine + Glycine <=> ADP + Orthophosphate + 5'-Phosphoribosylglycinamide (R04144, EC 6.3.4.13). Catalysed by phosphoribosylamine---glycine ligase: purD (APAC_1444).
- 5'-Phosphoribosylglycinamide <=> 5'-Phosphoribosyl-N-formylglycinamide. 10-Formyltetrahydrofolate + 5'-Phosphoribosylglycinamide <=> Tetrahydrofolate + 5'-Phosphoribosyl-N-formylglycinamide (R04325, EC 2.1.2.2). Catalysed by phosphoribosylglycinamide formyltransferase 1: purN (APAC_2625).
- 5'-Phosphoribosyl-N-formylglycinamide <=> 2-(Formamido)-N1-(5'-phosphoribosyl)acetamidine. ATP + 5'-Phosphoribosyl-N-formylglycinamide + L-Glutamine + H2O <=> ADP + Orthophosphate + 2-(Formamido)-N1-(5'-phosphoribosyl)acetamidine + L-Glutamate (R04463, EC 6.3.5.3). Catalysed by phosphoribosylformylglycinamidine synthase subunit PurS: purS (APAC_0240); phosphoribosylformylglycinamidine synthase subunit PurQ / glutaminase: purQ; phosphoribosylformylglycinamidine synthase subunit PurL: purL (APAC_1935).
- 2-(Formamido)-N1-(5'-phosphoribosyl)acetamidine <=> Aminoimidazole ribotide. ATP + 2-(Formamido)-N1-(5'-phosphoribosyl)acetamidine <=> ADP + Orthophosphate + Aminoimidazole ribotide (R04208, EC 6.3.3.1). Catalysed by phosphoribosylformylglycinamidine cyclo-ligase: purM (APAC_0130).
- Aminoimidazole ribotide <=> 5-Carboxyamino-1-(5-phospho-D-ribosyl)imidazole. ATP + Aminoimidazole ribotide + HCO3- <=> ADP + Orthophosphate + 5-Carboxyamino-1-(5-phospho-D-ribosyl)imidazole (R07404, EC 6.3.4.18). Catalysed by 5-(carboxyamino)imidazole ribonucleotide synthase: purK (APAC_1905).
- 5-Carboxyamino-1-(5-phospho-D-ribosyl)imidazole <=> 1-(5-Phospho-D-ribosyl)-5-amino-4-imidazolecarboxylate (R07405, EC 5.4.99.18). Catalysed by 5-(carboxyamino)imidazole ribonucleotide mutase: purE (APAC_1904), purE2 (APAC_2087).
- 1-(5-Phospho-D-ribosyl)-5-amino-4-imidazolecarboxylate <=> 1-(5'-Phosphoribosyl)-5-amino-4-(N-succinocarboxamide)-imidazole. ATP + 1-(5-Phospho-D-ribosyl)-5-amino-4-imidazolecarboxylate + L-Aspartate <=> ADP + Orthophosphate + 1-(5'-Phosphoribosyl)-5-amino-4-(N-succinocarboxamide)-imidazole (R04591, EC 6.3.2.6). Catalysed by phosphoribosylaminoimidazole-succinocarboxamide synthase: purC (APAC_0239).
- 1-(5'-Phosphoribosyl)-5-amino-4-(N-succinocarboxamide)-imidazole <=> 1-(5'-Phosphoribosyl)-5-amino-4-imidazolecarboxamide. 1-(5'-Phosphoribosyl)-5-amino-4-(N-succinocarboxamide)-imidazole <=> Fumarate + 1-(5'-Phosphoribosyl)-5-amino-4-imidazolecarboxamide (R04559, EC 4.3.2.2). Catalysed by adenylosuccinate lyase: purB (APAC_0038).
- 1-(5'-Phosphoribosyl)-5-amino-4-imidazolecarboxamide <=> 1-(5'-Phosphoribosyl)-5-formamido-4-imidazolecarboxamide. 10-Formyltetrahydrofolate + 1-(5'-Phosphoribosyl)-5-amino-4-imidazolecarboxamide <=> Tetrahydrofolate + 1-(5'-Phosphoribosyl)-5-formamido-4-imidazolecarboxamide (R04560, EC 2.1.2.3). Catalysed by phosphoribosylaminoimidazolecarboxamide formyltransferase / IMP cyclohydrolase: purH.
- 5'-Phosphoribosylglycinamide <=> 5'-Phosphoribosyl-N-formylglycinamide. Formate + ATP + 5'-Phosphoribosylglycinamide <=> ADP + Orthophosphate + 5'-Phosphoribosyl-N-formylglycinamide (R06974, EC 6.3.1.21). Catalysed by phosphoribosylglycinamide formyltransferase 2: purT (APAC_0125).
- 2-Octaprenyl-6-methoxy-1,4-benzoquinone <=> 2-Octaprenyl-3-methyl-6-methoxy-1,4-benzoquinone. 2-Octaprenyl-6-methoxy-1,4-benzoquinone + S-Adenosyl-L-methionine <=> 2-Octaprenyl-3-methyl-6-methoxy-1,4-benzoquinone + S-Adenosyl-L-homocysteine (R04990). Catalysed by demethylmenaquinone methyltransferase / 2-methoxy-6-polyprenyl-1,4-benzoquinol methylase: ubiE.
- Ethanol <=> Acetaldehyde. Ethanol + 2 Ferricytochrome c <=> 2 Ferrocytochrome c + Acetaldehyde + 2 H+ (R05198, EC 1.1.2.8). Catalysed by alcohol dehydrogenase (cytochrome c): APAC_0386, APAC_0390.
- UDP-glucose <=> D-Glucose 1-phosphate. UTP + D-Glucose 1-phosphate <=> Diphosphate + UDP-glucose (R00289, EC 2.7.7.9). Catalysed by UTP--glucose-1-phosphate uridylyltransferase: galU (APAC_1870).
- Enzyme N6-(dihydrolipoyl)lysine + NAD+ <=> Enzyme N6-(lipoyl)lysine + NADH + H+ (R07618, EC 1.8.1.4). Catalysed by dihydrolipoyl dehydrogenase: lpdA.

Other genes on the map:
- plsX (APAC_2248): acyl phosphate synthase [K03621; EC 2.3.1.274]

Name of this pathway: Biosynthesis of secondary metabolites - Malaciobacter pacificus
KEGG pathway apai01110

Modules complete in this genome:
- Valine/isoleucine biosynthesis, pyruvate => valine / 2-oxobutanoate => isoleucine (M00019)
- Cysteine biosynthesis, serine => cysteine (M00021)
- Shikimate pathway, phosphoenolpyruvate + erythrose-4P => chorismate (M00022)
- Tryptophan biosynthesis, chorismate => tryptophan (M00023)
- Histidine biosynthesis, PRPP => histidine (M00026)
- Pantothenate biosynthesis, valine/L-aspartate => pantothenate (M00119)
- Threonine biosynthesis, aspartate => homoserine => threonine (M00018)
- Heme biosynthesis, plants and bacteria, glutamate => heme (M00121)
- Leucine biosynthesis, 2-oxoisovalerate => 2-oxoisocaproate (M00432)
- dTDP-L-Rha biosynthesis, Glc-1P => dTDP-L-Rha (M00793)
